One subsystem of model.sbml (mishakula-group/BioEMMA_article), a genome-scale metabolic model of an organism or community that the file does not name: 8 reactions and 13 genes.
The model file names no subsystems; reactions are grouped by the subsystem or pathway that their identifiers have in BiGG, VMH, KEGG or MetaCyc, so a group may be only a fragment of its pathway.

1. 1,2-Benzenediol:oxygen oxidoreductase, EC 1.10.3.1
   O2 + 2 L-Tyrosine => 2 L-Dopa  (cytosol)

2. 3,4-Dihydroxy-L-Phenylalanine:Oxygen 4,5-Oxidoreductase (Recyclizing), EC 1.13.11.-, 1.13.11.29
   O2 + L-Dopa => H+ + 4-(L-Alanin-3-yl)-2-hydroxy-cis,cis-muconate 6-semialdehyde  (cytosol)
   Genes: eco:b3039 or mtv:RVBD_0781

3. 3,4-Dihydroxy-L-Phenylalanine Carboxy-Lyase, EC 4.1.1.25, 4.1.1.28
   H+ + L-Dopa => CO2 + Dopamine  (cytosol)
   Genes: mag:amb2852

4. 4-(2-Aminoethyl)-1,2-benzenediol:oxygen, EC 1.4.3.21, 1.4.3.4, 1.4.3.6
   H2O + O2 + Dopamine => NH3 + H2O2 + Protocatechuatealdehyde  (cytosol)
   Genes: eco:b1386

5. 3-Fumarylpyruvate Fumarylhydrolase, EC 3.7.1.-, 3.7.1.20, 3.7.1.5
   H2O + 3-Fumarylpyruvate => Pyruvate + H+ + Fumarate  (cytosol)
   Genes: gao:A2G06_03065

6. L Tyrosine Carboxy Lyase Tyramine Forming, EC 4.1.1.25, 4.1.1.28
   H+ + L-Tyrosine => CO2 + Tyramine  (cytosol)
   Genes: mag:amb2852

7. Tyramine:oxygen oxidoreductase(deaminating)(flavin-containing), EC 1.4.3.21, 1.4.3.4, 1.4.3.6
   H2O + O2 + Tyramine => NH3 + H2O2 + 4-Hydroxyphenylacetaldehyde  (cytosol)
   Genes: eco:b1386

8. 3,4-Dihydroxyphenylglycolaldehyde Reductase, EC 1.1.1.1
   NADH + H+ + 3,4-Dihydroxymandelaldehyde <=> NAD + 3,4-Dihydroxyphenylethyleneglycol  (cytosol)
   Genes: eco:b0356 or pnl:PNK_1829 or eco:b1478 or trb:HB776_05105 or eco:b3589 or msl:Msil_1821 or eco:b1241 or hya:HY04AAS1_1631

Genes: gao:A2G06_03065, eco:b3039, mtv:RVBD_0781, mag:amb2852, eco:b1386, eco:b0356, pnl:PNK_1829, eco:b1478, trb:HB776_05105, eco:b3589, msl:Msil_1821, eco:b1241, hya:HY04AAS1_1631

Subsystem: Tyrosine metabolism